Cardiolipin Biosynthesis CL(16:1(9Z)/22:5(4Z,7Z,10Z,13Z,16Z)/22:5(4Z,7Z,10Z,13Z,16Z)/20:4(5Z,8Z,11Z,14Z)) (SMP0069283, PW070296)

Organism: Mus musculus
Category: Metabolite Pathway / Metabolic
Propagated by homology from SMP0027834

Description:
Cardiolipin (CL) is an important component of the inner mitochondrial membrane where it constitutes about 20% of the total lipid composition. It is essential for the optimal function of numerous enzymes that are involved in mitochondrial energy metabolism (Wikipedia). Cardiolipin biosynthesis occurs mainly in the mitochondria, but there also exists an alternative synthesis route for CDP-diacylglycerol that takes place in the endoplasmic reticulum. This second route may supplement this pathway. All membrane-localized enzymes are coloured dark green in the image. First, dihydroxyacetone phosphate (or glycerone phosphate) from glycolysis is used by the cytosolic enzyme glycerol-3-phosphate dehydrogenase [NAD(+)] to synthesize sn-glycerol 3-phosphate. Second, the mitochondrial outer membrane enzyme glycerol-3-phosphate acyltransferase esterifies an acyl-group to the sn-1 position of sn-glycerol 3-phosphate to form 1-acyl-sn-glycerol 3-phosphate (lysophosphatidic acid or LPA). Third, the enzyme 1-acyl-sn-glycerol-3-phosphate acyltransferase converts LPA into phosphatidic acid (PA or 1,2-diacyl-sn-glycerol 3-phosphate) by esterifying an acyl-group to the sn-2 position of the glycerol backbone. PA is then transferred to the inner mitochondrial membrane to continue cardiolipin synthesis. Fourth, magnesium-dependent phosphatidate cytidylyltransferase catalyzes the conversion of PA into CDP-diacylglycerol. Fifth, CDP-diacylglycerol--glycerol-3-phosphate 3-phosphatidyltransferase synthesizes phosphatidylglycerophosphate (PGP). Sixth, phosphatidylglycerophosphatase and protein-tyrosine phosphatase dephosphorylates PGP to form phosphatidylglycerol (PG). Last, cardiolipin synthase catalyzes the synthesis of cardiolipin by transferring a phosphatidyl group from a second CDP-diacylglycerol to PG. It requires a divalent metal cation cofactor.

Reactions and transport:
1. NADH + Dihydroxyacetone phosphate + Hydrogen Ion => NAD + Glycerol 3-phosphate; enzyme: Glycerol-3-phosphate dehydrogenase [NAD(+)], cytoplasmic (Gpd1)
2. Palmitoleyl-CoA + Glycerol 3-phosphate => Coenzyme A + LPA(16:1(9Z)/0:0); enzyme: Glycerol-3-phosphate acyltransferase 1, mitochondrial (Gpam)
3. Osbondoyl-CoA + LPA(16:1(9Z)/0:0) => PA(16:1(9Z)/22:5(4Z,7Z,10Z,13Z,16Z)) + Coenzyme A; enzyme: 1-acyl-sn-glycerol-3-phosphate acyltransferase epsilon (Agpat5)
4. Transport: PA(16:1(9Z)/22:5(4Z,7Z,10Z,13Z,16Z)) [Mitochondrial Outer Membrane] => PA(16:1(9Z)/22:5(4Z,7Z,10Z,13Z,16Z)) [Mitochondrial Inner Membrane]
5. PA(16:1(9Z)/22:5(4Z,7Z,10Z,13Z,16Z)) + Cytidine triphosphate => Pyrophosphate + CDP-DG(16:1(9Z)/22:5(4Z,7Z,10Z,13Z,16Z)); enzyme: Phosphatidate cytidylyltransferase 2 (Cds2); EC 2.7.7.41
6. Glycerol 3-phosphate + CDP-DG(16:1(9Z)/22:5(4Z,7Z,10Z,13Z,16Z)) => Cytidine monophosphate + PGP(16:1(9Z)/22:5(4Z,7Z,10Z,13Z,16Z)); enzyme: CDP-diacylglycerol--glycerol-3-phosphate 3-phosphatidyltransferase, mitochondrial (Pgs1); EC 2.7.8.5
7. PGP(16:1(9Z)/22:5(4Z,7Z,10Z,13Z,16Z)) + Water => PG(16:1(9Z)/22:5(4Z,7Z,10Z,13Z,16Z)) + Phosphate; enzyme: Phosphatidylglycerophosphatase and protein-tyrosine phosphatase 1 (Ptpmt1)
8. CDP-DG(22:5(4Z,7Z,10Z,13Z,16Z)/20:4(5Z,8Z,11Z,14Z)) + PG(16:1(9Z)/22:5(4Z,7Z,10Z,13Z,16Z)) => Cytidine monophosphate + CL(16:1(9Z)/22:5(4Z,7Z,10Z,13Z,16Z)/22:5(4Z,7Z,10Z,13Z,16Z)/20:4(5Z,8Z,11Z,14Z)); enzyme: Cardiolipin synthase (CMP-forming) (Crls1)

Linked pathways:
Glycolysis via Dihydroxyacetone phosphate

Proteins:
Glycerol-3-phosphate acyltransferase 1, mitochondrial (Gpam, Q61586); Phosphatidylglycerophosphatase and protein-tyrosine phosphatase 1 (Ptpmt1, Q66GT5); CDP-diacylglycerol--glycerol-3-phosphate 3-phosphatidyltransferase, mitochondrial (Pgs1, Q8BHF7); Phosphatidate cytidylyltransferase 2 (Cds2, Q99L43); 1-acyl-sn-glycerol-3-phosphate acyltransferase epsilon (Agpat5, Q9D1E8); Cardiolipin synthase (CMP-forming) (Crls1, Q80ZM8); Glycerol-3-phosphate dehydrogenase [NAD(+)], cytoplasmic (Gpd1, P13707)

Metabolites:
CDP-DG(16:1(9Z)/22:5(4Z,7Z,10Z,13Z,16Z)); CDP-DG(22:5(4Z,7Z,10Z,13Z,16Z)/20:4(5Z,8Z,11Z,14Z)); CL(16:1(9Z)/22:5(4Z,7Z,10Z,13Z,16Z)/22:5(4Z,7Z,10Z,13Z,16Z)/20:4(5Z,8Z,11Z,14Z)); Coenzyme A; Cytidine monophosphate; Cytidine triphosphate; Dihydroxyacetone phosphate; Glycerol 3-phosphate; Hydrogen Ion; LPA(16:1(9Z)/0:0); NAD; NADH; Osbondoyl-CoA; PA(16:1(9Z)/22:5(4Z,7Z,10Z,13Z,16Z)); PG(16:1(9Z)/22:5(4Z,7Z,10Z,13Z,16Z)); PGP(16:1(9Z)/22:5(4Z,7Z,10Z,13Z,16Z)); Palmitoleyl-CoA; Phosphate; Pyrophosphate; Water

References:
PMID 22409430